Organism: Rattus norvegicus
Category: Metabolic

Summary
A triglyceride (TG, triacylglycerol, TAG, or triacylglyceride) is an ester derived from glycerol and three fatty acids. Triglycerides are the main constituents of body fat in humans and other animals, as well as vegetable fat. They are also present in the blood to enable the bidirectional transference of adipose fat and blood glucose from the liver, and are a major component of human skin oils (Wikipedia). De novo biosynthesis of triglycerides is also known as the phosphatidic acid pathway, and it is mainly associated with the liver and adipose tissue. All membrane-localized enzymes are coloured dark green in the image. First, dihydroxyacetone phosphate (or glycerone phosphate) from glycolysis is used by the cytosolic enzyme glycerol-3-phosphate dehydrogenase [NAD(+)] to synthesize sn-glycerol 3-phosphate. Second, the mitochondrial outer membrane enzyme glycerol-3-phosphate acyltransferase esterifies an acyl-group to the sn-1 position of sn-glycerol 3-phosphate to form 1-acyl-sn-glycerol 3-phosphate (lysophosphatidic acid or LPA). The next three steps are localized to the endoplasmic reticulum membrane. The enzyme 1-acyl-sn-glycerol-3-phosphate acyltransferase converts LPA into phosphatidic acid (1,2-diacyl-sn-glycerol 3-phosphate) by esterifying an acyl-group to the sn-2 position of the glycerol backbone. Next, magnesium-dependent phosphatidate phosphatase catalyzes the conversion of phosphatidic acid into diacylglycerol. Last, the enzyme diacylglycerol O-acyltransferase synthesizes triacylglycerol from diacylglycerol and a fatty acyl-CoA.

Steps
1. NADH + Dihydroxyacetone phosphate + Hydrogen Ion => NAD + Glycerol 3-phosphate; catalyst: Glycerol-3-phosphate dehydrogenase [NAD(+)], cytoplasmic (Gpd1l)
2. Tetradecanoyl-CoA + Glycerol 3-phosphate => Coenzyme A + LPA(14:0/0:0); catalyst: Glycerol-3-phosphate acyltransferase 2, mitochondrial (Gpat2)
3. Transport: LPA(14:0/0:0) [Mitochondrial Outer Membrane] => LPA(14:0/0:0) [Endoplasmic Reticulum Membrane]
4. LPA(14:0/0:0) + Tetradecanoyl-CoA => Coenzyme A + PA(14:0/14:0); catalyst: 1-acylglycerol-3-phosphate O-acyltransferase 1
5. PA(14:0/14:0) + Water => DG(14:0/14:0/0:0) + Phosphate; catalyst: Lipin 2
6. Nervonoyl-CoA + DG(14:0/14:0/0:0) => Coenzyme A + TG(14:0/14:0/24:1(15Z)); catalyst: Diacylglycerol O-acyltransferase (Dgat1)

Linked pathways
Glycolysis via Dihydroxyacetone phosphate

Proteins
Glycerol-3-phosphate dehydrogenase [NAD(+)] (Gpd1l, D3ZAP9); Glycerol-3-phosphate acyltransferase 2, mitochondrial (Gpat2, D3ZI76); 1-acylglycerol-3-phosphate O-acyltransferase 1; Lipin 2; Diacylglycerol O-acyltransferase 1 (Dgat1, Q9ERM3)

Metabolites
Coenzyme A; DG(14:0/14:0/0:0); Dihydroxyacetone phosphate; Glycerol 3-phosphate; Hydrogen Ion; LPA(14:0/0:0); NAD; NADH; Nervonoyl-CoA; PA(14:0/14:0); Phosphate; TG(14:0/14:0/24:1(15Z)); Tetradecanoyl-CoA; Water

Pathway: De Novo Triacylglycerol Biosynthesis TG(14:0/14:0/24:1(15Z)) (SMP0087943, PW088962)